One subsystem of Roseibacterium-elongatum (paromita98/RECONSTRUCTION-OF-GENOME-SCALE-METABOLIC-MODEL), a genome-scale metabolic model of Roseicyclus elongatus: 5 reactions and 1 gene.

1. GTP 7,8-8,9-dihydrolase, EC 3.5.4.16
   H2O + GTP => 2 H+ + Formate + 7,8-Dihydroneopterin 3'-triphosphate  (cytosol)
   Genes: NZ_CP004372_1_3192279_3191326

2. formamidopyrimidine nucleoside triphosphate amidohydrolase, EC 3.5.4.16
   H2O + Formamidopyrimidine nucleoside triphosphate <=> H+ + Formate + 2,5-Diaminopyrimidine nucleoside triphosphate  (cytosol)
   Genes: NZ_CP004372_1_3192279_3191326

3. 2,5-Diaminopyrimidine nucleoside triphosphate mutase, EC 3.5.4.16
   2,5-Diaminopyrimidine nucleoside triphosphate <=> 2,5-Diamino-6-(5'-triphosphoryl-3',4'-trihydroxy-2'-oxopentyl)- amino-4-oxopyrimidine  (cytosol)
   Genes: NZ_CP004372_1_3192279_3191326

4. 2-Amino-4-hydroxy-6-(erythro-1,2,3-trihydroxypropyl) dihydropteridine triphosphate hydrolase, EC 3.5.4.16
   2,5-Diamino-6-(5'-triphosphoryl-3',4'-trihydroxy-2'-oxopentyl)- amino-4-oxopyrimidine => H2O + 7,8-Dihydroneopterin 3'-triphosphate  (cytosol)
   Genes: NZ_CP004372_1_3192279_3191326

5. GTP 8,9-hydrolase, EC 3.5.4.16
   H2O + GTP => H+ + Formamidopyrimidine nucleoside triphosphate  (cytosol)
   Genes: NZ_CP004372_1_3192279_3191326

Subsystem: 6-hydroxymethyl-dihydropterin diphosphate biosynthesis IV (Plasmodium)